One subsystem of Rhodosporidium toruloides-GEM_v1.3.0 (SysBioChalmers/MESBcourse), a genome-scale metabolic model of Rhodotorula toruloides NP11: 2736 reactions and 194 genes (part 13 of 17).
The model file names no subsystems; reactions are grouped by the subsystem or pathway that their identifiers have in BiGG, VMH, KEGG or MetaCyc, so a group may be only a fragment of its pathway.

reaction | equation | compartment | EC | gene rule | PMID
ceramide-2' (sphinganine:n-C24:0OH) transport (reversible) | ceramide-2' (C24) [Golgi] => ceramide-2' (C24) [endoplasmic reticulum] | several | - | - | -
ceramide-1 hydroxylase (26C) | 30.6547 prot_M7WP55 [cytoplasm] + ceramide-1 (C26) [endoplasmic reticulum] + H+ [endoplasmic reticulum] + NADPH [endoplasmic reticulum] + oxygen [endoplasmic reticulum] => ceramide-2' (C26) [endoplasmic reticulum] + H2O [endoplasmic reticulum] + NADP(+) [endoplasmic reticulum] | several | 1.-.-.- | RHTO_04128 | -
ceramide-2' (sphinganine:n-C26:0OH) transport | ceramide-2' (C26) [endoplasmic reticulum] => ceramide-2' (C26) [Golgi] | several | - | - | -
ceramide-2' (sphinganine:n-C26:0OH) transport (reversible) | ceramide-2' (C26) [Golgi] => ceramide-2' (C26) [endoplasmic reticulum] | several | - | - | -
ceramide-3 synthase (24C) | 29.8904 prot_M7WP55 [cytoplasm] + ceramide-2 (C24) [endoplasmic reticulum] + H+ [endoplasmic reticulum] + NADPH [endoplasmic reticulum] + oxygen [endoplasmic reticulum] => ceramide-3 (C24) [endoplasmic reticulum] + H2O [endoplasmic reticulum] + NADP(+) [endoplasmic reticulum] | several | 1.-.-.- | RHTO_04128 | -
ceramide-4 synthase (24C) | 30.7872 prot_M7WP55 [cytoplasm] + ceramide-3 (C24) [endoplasmic reticulum] + H+ [endoplasmic reticulum] + NADPH [endoplasmic reticulum] + oxygen [endoplasmic reticulum] => ceramide-4 (C24) [endoplasmic reticulum] + H2O [endoplasmic reticulum] + NADP(+) [endoplasmic reticulum] | several | 1.-.-.- | RHTO_04128 | -
ceramide transport (reversible) | ceramide-4 (C24) [endoplasmic reticulum] => ceramide-4 (C24) [Golgi] | several | - | - | -
ceramide transport | ceramide-4 (C24) [Golgi] => ceramide-4 (C24) [endoplasmic reticulum] | several | - | - | -
ceramide-3 (Phytosphingosine:n-C24:0OH) transport | ceramide-3 (C24) [endoplasmic reticulum] => ceramide-3 (C24) [Golgi] | several | - | - | -
ceramide-3 (Phytosphingosine:n-C24:0OH) transport (reversible) | ceramide-3 (C24) [Golgi] => ceramide-3 (C24) [endoplasmic reticulum] | several | - | - | -
ceramide-3 synthase (26C) | 29.9496 prot_M7WP55 [cytoplasm] + ceramide-2 (C26) [endoplasmic reticulum] + H+ [endoplasmic reticulum] + NADPH [endoplasmic reticulum] + oxygen [endoplasmic reticulum] => ceramide-3 (C26) [endoplasmic reticulum] + H2O [endoplasmic reticulum] + NADP(+) [endoplasmic reticulum] | several | 1.-.-.- | RHTO_04128 | -
ceramide-4 synthase (26C) | 30.8107 prot_M7WP55 [cytoplasm] + ceramide-3 (C26) [endoplasmic reticulum] + H+ [endoplasmic reticulum] + NADPH [endoplasmic reticulum] + oxygen [endoplasmic reticulum] => ceramide-4 (C26) [endoplasmic reticulum] + H2O [endoplasmic reticulum] + NADP(+) [endoplasmic reticulum] | several | 1.-.-.- | RHTO_04128 | -
ceramide transport (reversible) | ceramide-4 (C26) [endoplasmic reticulum] => ceramide-4 (C26) [Golgi] | several | - | - | -
ceramide transport | ceramide-4 (C26) [Golgi] => ceramide-4 (C26) [endoplasmic reticulum] | several | - | - | -
ceramide-3 (Phytosphingosine:n-C26:0OH) transport | ceramide-3 (C26) [endoplasmic reticulum] => ceramide-3 (C26) [Golgi] | several | - | - | -
ceramide-3 (Phytosphingosine:n-C26:0OH) transport (reversible) | ceramide-3 (C26) [Golgi] => ceramide-3 (C26) [endoplasmic reticulum] | several | - | - | -
deoxyhypusine synthase, cytosolic/mitochondrial | 756.407 prot_M7XUF7 [cytoplasm] + H2O [cytoplasm] + spermidine [cytoplasm] + ubiquinone-6 [mitochondrion] => 4-aminobutanal [cytoplasm] + trimethylenediamine [cytoplasm] + ubiquinol-6 [mitochondrion] | several | 2.5.1.46 | RHTO_06932 | -
4-aminobutanal transport | 4-aminobutanal [cytoplasm] => 4-aminobutanal [mitochondrion] | several | - | - | -
4-aminobutanal transport (reversible) | 4-aminobutanal [mitochondrion] => 4-aminobutanal [cytoplasm] | several | - | - | -
leukotriene A4 hydrolase | 0.998798 prot_M7XHE8 [cytoplasm] + H2O [nucleus] + leukotriene A4 [nucleus] => (5S,6S)-di-HETE [nucleus] | several | 3.3.2.6 | RHTO_07641 | -
leukotriene A4 hydrolase (reversible) | 0.998798 prot_M7XHE8 [cytoplasm] + (5S,6S)-di-HETE [nucleus] => H2O [nucleus] + leukotriene A4 [nucleus] | several | 3.3.2.6 | RHTO_07641 | -
leukotriene A4 hydrolase | 0.998798 prot_M7XHE8 [cytoplasm] + H2O [nucleus] + leukotriene A4 [nucleus] => Delta(6)-trans,Delta(8)-cis-leukotriene B4 [nucleus] | several | 3.3.2.6 | RHTO_07641 | -
leukotriene A4 hydrolase (reversible) | 0.998798 prot_M7XHE8 [cytoplasm] + Delta(6)-trans,Delta(8)-cis-leukotriene B4 [nucleus] => H2O [nucleus] + leukotriene A4 [nucleus] | several | 3.3.2.6 | RHTO_07641 | -
(R)-mevalonate transport | (R)-mevalonate [extracellular] => (R)-mevalonate [cytoplasm] | several | - | - | -
(R)-mevalonate transport (reversible) | (R)-mevalonate [cytoplasm] => (R)-mevalonate [extracellular] | several | - | - | -
(R,R)-butanediol transport | (R,R)-2,3-butanediol [cytoplasm] => (R,R)-2,3-butanediol [extracellular] | several | - | - | -
(R,R)-butanediol transport (reversible) | (R,R)-2,3-butanediol [extracellular] => (R,R)-2,3-butanediol [cytoplasm] | several | - | - | -
2-oxoadipate and 2-oxoglutarate transport | 1.49554 prot_M7WI80 [cytoplasm] + 2-oxoadipic acid [mitochondrion] + 2-oxoglutarate [cytoplasm] => 2-oxoadipic acid [cytoplasm] + 2-oxoglutarate [mitochondrion] | several | - | RHTO_03731 | -
2-oxoadipate and 2-oxoglutarate transport (reversible) | 1.49554 prot_M7WI80 [cytoplasm] + 2-oxoadipic acid [cytoplasm] + 2-oxoglutarate [mitochondrion] => 2-oxoadipic acid [mitochondrion] + 2-oxoglutarate [cytoplasm] | several | - | RHTO_03731 | -
AKG transporter, mitochonrial | 0.0278513 prot_M7WEL7 [cytoplasm] + 2-oxoglutarate [cytoplasm] + citrate [mitochondrion] => 2-oxoglutarate [mitochondrion] + citrate [cytoplasm] | several | - | RHTO_05609 | -
AKG transporter, mitochonrial (reversible) | 0.0278513 prot_M7WEL7 [cytoplasm] + 2-oxoglutarate [mitochondrion] + citrate [cytoplasm] => 2-oxoglutarate [cytoplasm] + citrate [mitochondrion] | several | - | RHTO_05609 | -
AKG transporter, mitochonrial | 0.039314 prot_M7WQJ3 [cytoplasm] + 2-oxoglutarate [cytoplasm] + citrate [mitochondrion] => 2-oxoglutarate [mitochondrion] + citrate [cytoplasm] | several | - | RHTO_08140 | -
AKG transporter, mitochonrial (reversible) | 0.039314 prot_M7WQJ3 [cytoplasm] + 2-oxoglutarate [mitochondrion] + citrate [cytoplasm] => 2-oxoglutarate [cytoplasm] + citrate [mitochondrion] | several | - | RHTO_08140 | -
2-oxoglutarate transport | 2-oxoglutarate [cytoplasm] => 2-oxoglutarate [nucleus] | several | - | - | -
2-oxoglutarate transport (reversible) | 2-oxoglutarate [nucleus] => 2-oxoglutarate [cytoplasm] | several | - | - | -
2-oxoglutarate transport (reversible) | 2-oxoglutarate [cytoplasm] => 2-oxoglutarate [extracellular] | several | - | - | -
2-oxoglutarate transport | 2-oxoglutarate [extracellular] => 2-oxoglutarate [cytoplasm] | several | - | - | -
AKG transporter, peroxisome | 2-oxoglutarate [cytoplasm] => 2-oxoglutarate [peroxisome] | several | - | - | -
AKG transporter, peroxisome (reversible) | 2-oxoglutarate [peroxisome] => 2-oxoglutarate [cytoplasm] | several | - | - | -
alpha-ketoglutarate/malate transporter | (S)-malate [extracellular] + 2-oxoglutarate [cytoplasm] => (S)-malate [cytoplasm] + 2-oxoglutarate [extracellular] | several | - | - | -
malate transport | 0.16581 prot_M7XDV7 [cytoplasm] + (S)-malate [cytoplasm] + phosphate [mitochondrion] => (S)-malate [mitochondrion] + phosphate [cytoplasm] | several | - | RHTO_06493 | -
alpha-ketoglutarate/malate transporter (reversible) | (S)-malate [cytoplasm] + 2-oxoglutarate [extracellular] => (S)-malate [extracellular] + 2-oxoglutarate [cytoplasm] | several | - | - | -
L-malate transport | (S)-malate [extracellular] => (S)-malate [cytoplasm] | several | - | - | -
citrate/malate antiport | (S)-malate [cytoplasm] + citrate [peroxisome] => (S)-malate [peroxisome] + citrate [cytoplasm] | several | - | - | -
citrate/malate antiport (reversible) | (S)-malate [peroxisome] + citrate [cytoplasm] => (S)-malate [cytoplasm] + citrate [peroxisome] | several | - | - | -
L-malate transport (reversible) | (S)-malate [cytoplasm] => (S)-malate [extracellular] | several | - | - | -
malate/oxaloacetate shuttle (reversible) | (S)-malate [cytoplasm] + oxaloacetate [peroxisome] => (S)-malate [peroxisome] + oxaloacetate [cytoplasm] | several | - | - | -
malate/oxaloacetate shuttle | (S)-malate [peroxisome] + oxaloacetate [cytoplasm] => (S)-malate [cytoplasm] + oxaloacetate [peroxisome] | several | - | - | -
oxoglutarate/malate exchange | 1.14607 prot_M7WI80 [cytoplasm] + (S)-malate [cytoplasm] + 2-oxoglutarate [mitochondrion] => (S)-malate [mitochondrion] + 2-oxoglutarate [cytoplasm] | several | - | RHTO_03731 | -
oxaloacetate transport | 0.170286 prot_M7X6E4 [cytoplasm] + H+ [cytoplasm] + oxaloacetate [cytoplasm] => H+ [mitochondrion] + oxaloacetate [mitochondrion] | several | - | RHTO_00349 | -
oxaloacetate transport | oxaloacetate [cytoplasm] => oxaloacetate [extracellular] | several | - | - | -
oxaloacetate transport (reversible) | oxaloacetate [extracellular] => oxaloacetate [cytoplasm] | several | - | - | -
citrate/isocitrate antiport (reversible) | citrate [peroxisome] + isocitrate [cytoplasm] => citrate [cytoplasm] + isocitrate [peroxisome] | several | - | - | -
citrate transport (reversible) | citrate [cytoplasm] => citrate [extracellular] | several | - | - | -
citrate transport | citrate [extracellular] => citrate [cytoplasm] | several | - | - | -
citrate/isocitrate antiport | citrate [cytoplasm] + isocitrate [peroxisome] => citrate [peroxisome] + isocitrate [cytoplasm] | several | - | - | -
Deaminated glutathione amidase (dGSH amidase) (EC 3.5.1.-) (Nitrilase homolog 1) (reversible) | 0.423535 prot_M7XWK0 [cytoplasm] + 2-oxoglutarate [mitochondrion] + L-cysteinylglycine [mitochondrion] => H2O [mitochondrion] + N-(4-oxoglutarate)-L-cysteinylglycine [mitochondrion] | several | 3.5.1.- | RHTO_04812 | -
Deaminated glutathione amidase (dGSH amidase) (EC 3.5.1.-) (Nitrilase homolog 1) | 0.000283513 prot_M7XWK0 [cytoplasm] + H2O [mitochondrion] + N-(4-oxoglutarate)-L-cysteinylglycine [mitochondrion] => 2-oxoglutarate [mitochondrion] + L-cysteinylglycine [mitochondrion] | several | 3.5.1.- | RHTO_04812 | -
3-hexaprenyl-4,5-dihydroxybenzoate transport | 3-hexaprenyl-4,5-dihydroxybenzoic acid [cytoplasm] => 3-hexaprenyl-4,5-dihydroxybenzoic acid [mitochondrion] | several | - | - | -
3-hexaprenyl-4,5-dihydroxybenzoate transport (reversible) | 3-hexaprenyl-4,5-dihydroxybenzoic acid [mitochondrion] => 3-hexaprenyl-4,5-dihydroxybenzoic acid [cytoplasm] | several | - | - | -
5-formyltetrahydrofolic acid transport | 5-formyltetrahydrofolic acid [extracellular] => 5-formyltetrahydrofolic acid [cytoplasm] | several | - | - | -
5-formyltetrahydrofolic acid transport (reversible) | 5-formyltetrahydrofolic acid [cytoplasm] => 5-formyltetrahydrofolic acid [extracellular] | several | - | - | -
8-Amino-7-oxononanoate transport | 1.50762 prot_M7WMP5 [cytoplasm] + 8-amino-7-oxononanoate [extracellular] + H+ [extracellular] => 8-amino-7-oxononanoate [cytoplasm] + H+ [cytoplasm] | several | - | RHTO_05288 | -
8-Amino-7-oxononanoate transport (reversible) | 1.50762 prot_M7WMP5 [cytoplasm] + 8-amino-7-oxononanoate [cytoplasm] + H+ [cytoplasm] => 8-amino-7-oxononanoate [extracellular] + H+ [extracellular] | several | - | RHTO_05288 | -
acetate transport | 1.72554 prot_M7XT38 [cytoplasm] + acetate [cytoplasm] => acetate [extracellular] | several | - | RHTO_07127 | -
acetate transport (reversible) | 1.72554 prot_M7XT38 [cytoplasm] + acetate [extracellular] => acetate [cytoplasm] | several | - | RHTO_07127 | -
acetate transport | acetate [cytoplasm] => acetate [nucleus] | several | - | - | -
acetate transport (reversible) | acetate [nucleus] => acetate [cytoplasm] | several | - | - | -
D-lactate transport | 21.0089 prot_M7X0Q8 [cytoplasm] + (R)-lactate [extracellular] + H+ [extracellular] => (R)-lactate [cytoplasm] + H+ [cytoplasm] | several | - | RHTO_06945 | -
D-lactate transport (reversible) | 21.0089 prot_M7X0Q8 [cytoplasm] + (R)-lactate [cytoplasm] + H+ [cytoplasm] => (R)-lactate [extracellular] + H+ [extracellular] | several | - | RHTO_06945 | -
D-lactate transport | (R)-lactate [cytoplasm] + H+ [cytoplasm] => (R)-lactate [mitochondrion] + H+ [mitochondrion] | several | - | - | -
D-lactate/pyruvate antiport (reversible) | (R)-lactate [mitochondrion] + pyruvate [cytoplasm] => (R)-lactate [cytoplasm] + pyruvate [mitochondrion] | several | - | - | -
D-lactate/pyruvate antiport | (R)-lactate [cytoplasm] + pyruvate [mitochondrion] => (R)-lactate [mitochondrion] + pyruvate [cytoplasm] | several | - | - | -
pyruvate transport (reversible) | 41.2836 prot_M7X0Q8 [cytoplasm] + H+ [cytoplasm] + pyruvate [cytoplasm] => H+ [extracellular] + pyruvate [extracellular] | several | - | RHTO_06945 | -
pyruvate transport | 41.2836 prot_M7X0Q8 [cytoplasm] + H+ [extracellular] + pyruvate [extracellular] => H+ [cytoplasm] + pyruvate [cytoplasm] | several | - | RHTO_06945 | -
pyruvate transport | 0.0367174 prot_M7WRE9 [cytoplasm] + 0.0412138 prot_M7WYF4 [cytoplasm] + H+ [cytoplasm] + pyruvate [cytoplasm] => H+ [mitochondrion] + pyruvate [mitochondrion] | several | - | RHTO_02579 and RHTO_00085 | -
episterol transport | 6.96711 prot_M7XZS5 [cytoplasm] + episterol [extracellular] => episterol [cytoplasm] | several | - | RHTO_00266 | -
episterol transport (reversible) | 6.96711 prot_M7XZS5 [cytoplasm] + episterol [cytoplasm] => episterol [extracellular] | several | - | RHTO_00266 | -
episterol transport | 25.4685 prot_M7XC53 [cytoplasm] + episterol [extracellular] => episterol [cytoplasm] | several | - | RHTO_01810 | -
episterol transport (reversible) | 25.4685 prot_M7XC53 [cytoplasm] + episterol [cytoplasm] => episterol [extracellular] | several | - | RHTO_01810 | -
episterol transport | 47.0571 prot_M7WRW9 [cytoplasm] + episterol [extracellular] => episterol [cytoplasm] | several | - | RHTO_02583 | -
episterol transport (reversible) | 47.0571 prot_M7WRW9 [cytoplasm] + episterol [cytoplasm] => episterol [extracellular] | several | - | RHTO_02583 | -
episterol transport | 439.625 prot_M7XWH3 [cytoplasm] + episterol [extracellular] => episterol [cytoplasm] | several | - | RHTO_04782 | -
episterol transport (reversible) | 439.625 prot_M7XWH3 [cytoplasm] + episterol [cytoplasm] => episterol [extracellular] | several | - | RHTO_04782 | -
episterol transport | 40.0967 prot_M7XUQ9 [cytoplasm] + episterol [extracellular] => episterol [cytoplasm] | several | - | RHTO_07037 | -
episterol transport (reversible) | 40.0967 prot_M7XUQ9 [cytoplasm] + episterol [cytoplasm] => episterol [extracellular] | several | - | RHTO_07037 | -
episterol transport, cytoplasm-ER membrane | episterol [cytoplasm] => episterol [endoplasmic reticulum membrane] | several | - | - | -
episterol transport, cytoplasm-ER membrane (reversible) | episterol [endoplasmic reticulum membrane] => episterol [cytoplasm] | several | - | - | -
episterol transport, ER membrane-lipid particle | episterol [endoplasmic reticulum membrane] => episterol [lipid particle] | several | - | - | -
episterol transport, ER membrane-lipid particle (reversible) | episterol [lipid particle] => episterol [endoplasmic reticulum membrane] | several | - | - | -
ergosterol transport | 18.862 prot_M7XZS5 [cytoplasm] + ergosterol [extracellular] => ergosterol [cytoplasm] | several | - | RHTO_00266 | -
ergosterol transport (reversible) | 18.862 prot_M7XZS5 [cytoplasm] + ergosterol [cytoplasm] => ergosterol [extracellular] | several | - | RHTO_00266 | -
ergosterol transport | 35.1899 prot_M7XC53 [cytoplasm] + ergosterol [extracellular] => ergosterol [cytoplasm] | several | - | RHTO_01810 | -
ergosterol transport (reversible) | 35.1899 prot_M7XC53 [cytoplasm] + ergosterol [cytoplasm] => ergosterol [extracellular] | several | - | RHTO_01810 | -
ergosterol transport | 43.9257 prot_M7WRW9 [cytoplasm] + ergosterol [extracellular] => ergosterol [cytoplasm] | several | - | RHTO_02583 | -
ergosterol transport (reversible) | 43.9257 prot_M7WRW9 [cytoplasm] + ergosterol [cytoplasm] => ergosterol [extracellular] | several | - | RHTO_02583 | -
ergosterol transport | 238.791 prot_M7XWH3 [cytoplasm] + ergosterol [extracellular] => ergosterol [cytoplasm] | several | - | RHTO_04782 | -
ergosterol transport (reversible) | 238.791 prot_M7XWH3 [cytoplasm] + ergosterol [cytoplasm] => ergosterol [extracellular] | several | - | RHTO_04782 | -
ergosterol transport | 46.2875 prot_M7XUQ9 [cytoplasm] + ergosterol [extracellular] => ergosterol [cytoplasm] | several | - | RHTO_07037 | -
ergosterol transport (reversible) | 46.2875 prot_M7XUQ9 [cytoplasm] + ergosterol [cytoplasm] => ergosterol [extracellular] | several | - | RHTO_07037 | -
ergosterol transport (reversible) | ergosterol [cytoplasm] => ergosterol [endoplasmic reticulum] | several | - | - | -
ergosterol transport | ergosterol [endoplasmic reticulum] => ergosterol [cytoplasm] | several | - | - | -
ergosterol transport | ergosterol [cytoplasm] => ergosterol [lipid particle] | several | - | - | -
ergosterol transport (reversible) | ergosterol [lipid particle] => ergosterol [cytoplasm] | several | - | - | -
ergosterol transport | ergosterol [cytoplasm] => ergosterol [cell envelope] | several | - | - | -
ergosterol transport (reversible) | ergosterol [cell envelope] => ergosterol [cytoplasm] | several | - | - | -
ergosterol transport, cytoplasm-ER membrane | ergosterol [cytoplasm] => ergosterol [endoplasmic reticulum membrane] | several | - | - | -
ergosterol transport, cytoplasm-ER membrane (reversible) | ergosterol [endoplasmic reticulum membrane] => ergosterol [cytoplasm] | several | - | - | -
ergosterol transport, ER-ER membrane (reversible) | ergosterol [endoplasmic reticulum membrane] => ergosterol [endoplasmic reticulum] | several | - | - | -
ergosterol transport, ER-ER membrane | ergosterol [endoplasmic reticulum] => ergosterol [endoplasmic reticulum membrane] | several | - | - | -
ethanolamine transport | ethanolamine [extracellular] => ethanolamine [cytoplasm] | several | - | - | -
ethanolamine transport (reversible) | ethanolamine [cytoplasm] => ethanolamine [extracellular] | several | - | - | -
fecosterol transport | 31.4705 prot_M7XZS5 [cytoplasm] + fecosterol [extracellular] => fecosterol [cytoplasm] | several | - | RHTO_00266 | -
fecosterol transport (reversible) | 31.4705 prot_M7XZS5 [cytoplasm] + fecosterol [cytoplasm] => fecosterol [extracellular] | several | - | RHTO_00266 | -
fecosterol transport | 75.2465 prot_M7XC53 [cytoplasm] + fecosterol [extracellular] => fecosterol [cytoplasm] | several | - | RHTO_01810 | -
fecosterol transport (reversible) | 75.2465 prot_M7XC53 [cytoplasm] + fecosterol [cytoplasm] => fecosterol [extracellular] | several | - | RHTO_01810 | -
fecosterol transport | 72.2187 prot_M7WRW9 [cytoplasm] + fecosterol [extracellular] => fecosterol [cytoplasm] | several | - | RHTO_02583 | -
fecosterol transport (reversible) | 72.2187 prot_M7WRW9 [cytoplasm] + fecosterol [cytoplasm] => fecosterol [extracellular] | several | - | RHTO_02583 | -
fecosterol transport | 804.816 prot_M7XWH3 [cytoplasm] + fecosterol [extracellular] => fecosterol [cytoplasm] | several | - | RHTO_04782 | -
fecosterol transport (reversible) | 804.816 prot_M7XWH3 [cytoplasm] + fecosterol [cytoplasm] => fecosterol [extracellular] | several | - | RHTO_04782 | -
fecosterol transport | 100.212 prot_M7XUQ9 [cytoplasm] + fecosterol [extracellular] => fecosterol [cytoplasm] | several | - | RHTO_07037 | -
fecosterol transport (reversible) | 100.212 prot_M7XUQ9 [cytoplasm] + fecosterol [cytoplasm] => fecosterol [extracellular] | several | - | RHTO_07037 | -
fecosterol transport, cytoplasm-ER membrane | fecosterol [cytoplasm] => fecosterol [endoplasmic reticulum membrane] | several | - | - | -
fecosterol transport, cytoplasm-ER membrane (reversible) | fecosterol [endoplasmic reticulum membrane] => fecosterol [cytoplasm] | several | - | - | -
fecosterol transport, ER membrane-lipid particle | fecosterol [endoplasmic reticulum membrane] => fecosterol [lipid particle] | several | - | - | -
fecosterol transport, ER membrane-lipid particle (reversible) | fecosterol [lipid particle] => fecosterol [endoplasmic reticulum membrane] | several | - | - | -
GDP-mannose antiport | 4.7734 prot_M7XX08 [cytoplasm] + GDP-alpha-D-mannose [cytoplasm] + GMP [Golgi] => GDP-alpha-D-mannose [Golgi] + GMP [cytoplasm] | several | - | RHTO_04948 | -
GDP-alpha-D-mannose transport (reversible) | GDP-alpha-D-mannose [Golgi] => GDP-alpha-D-mannose [cytoplasm] | several | - | - | -
GDP-alpha-D-mannose transport | GDP-alpha-D-mannose [cytoplasm] => GDP-alpha-D-mannose [Golgi] | several | - | - | -
glycero-3-phospho-1-inositol transport | 0.648227 prot_M7WPL9 [cytoplasm] + 1-(sn-glycero-3-phospho)-1D-myo-inositol [extracellular] => 1-(sn-glycero-3-phospho)-1D-myo-inositol [cytoplasm] | several | - | RHTO_03814 | -
glycero-3-phospho-1-inositol transport (reversible) | 0.648227 prot_M7WPL9 [cytoplasm] + 1-(sn-glycero-3-phospho)-1D-myo-inositol [cytoplasm] => 1-(sn-glycero-3-phospho)-1D-myo-inositol [extracellular] | several | - | RHTO_03814 | -
1-(sn-glycero-3-phospho)-1D-myo-inositol transport, cell envelope-cytoplasm (reversible) | 1-(sn-glycero-3-phospho)-1D-myo-inositol [cytoplasm] => 1-(sn-glycero-3-phospho)-1D-myo-inositol [cell envelope] | several | - | - | -
1-(sn-glycero-3-phospho)-1D-myo-inositol transport, cell envelope-cytoplasm | 1-(sn-glycero-3-phospho)-1D-myo-inositol [cell envelope] => 1-(sn-glycero-3-phospho)-1D-myo-inositol [cytoplasm] | several | - | - | -
glycine transport | 23.277 prot_M7X7A7 [cytoplasm] + H+ [extracellular] + L-glycine [extracellular] => H+ [cytoplasm] + L-glycine [cytoplasm] | several | - | RHTO_00393 | -
glycine transport (reversible) | 23.277 prot_M7X7A7 [cytoplasm] + H+ [cytoplasm] + L-glycine [cytoplasm] => H+ [extracellular] + L-glycine [extracellular] | several | - | RHTO_00393 | -
glycine transport | 1.03774 prot_M7XGP3 [cytoplasm] + H+ [extracellular] + L-glycine [extracellular] => H+ [cytoplasm] + L-glycine [cytoplasm] | several | - | RHTO_07915 | -
glycine transport (reversible) | 1.03774 prot_M7XGP3 [cytoplasm] + H+ [cytoplasm] + L-glycine [cytoplasm] => H+ [extracellular] + L-glycine [extracellular] | several | - | RHTO_07915 | -
glycine transport | 5.27993 prot_M7X7B2 [cytoplasm] + H+ [extracellular] + L-glycine [extracellular] => H+ [cytoplasm] + L-glycine [cytoplasm] | several | - | RHTO_00398 | -
glycine transport (reversible) | 5.27993 prot_M7X7B2 [cytoplasm] + H+ [cytoplasm] + L-glycine [cytoplasm] => H+ [extracellular] + L-glycine [extracellular] | several | - | RHTO_00398 | -
glycine transport | 2.41261 prot_M7WWW3 [cytoplasm] + H+ [extracellular] + L-glycine [extracellular] => H+ [cytoplasm] + L-glycine [cytoplasm] | several | - | RHTO_01079 | -
glycine transport (reversible) | 2.41261 prot_M7WWW3 [cytoplasm] + H+ [cytoplasm] + L-glycine [cytoplasm] => H+ [extracellular] + L-glycine [extracellular] | several | - | RHTO_01079 | -
glycine transport | 22.2985 prot_M7WMG2 [cytoplasm] + H+ [extracellular] + L-glycine [extracellular] => H+ [cytoplasm] + L-glycine [cytoplasm] | several | - | RHTO_01344 | -
glycine transport (reversible) | 22.2985 prot_M7WMG2 [cytoplasm] + H+ [cytoplasm] + L-glycine [cytoplasm] => H+ [extracellular] + L-glycine [extracellular] | several | - | RHTO_01344 | -
glycine transport | 1.40811 prot_M7XD37 [cytoplasm] + H+ [extracellular] + L-glycine [extracellular] => H+ [cytoplasm] + L-glycine [cytoplasm] | several | - | RHTO_01346 | -
glycine transport (reversible) | 1.40811 prot_M7XD37 [cytoplasm] + H+ [cytoplasm] + L-glycine [cytoplasm] => H+ [extracellular] + L-glycine [extracellular] | several | - | RHTO_01346 | -
glycine transport | 3.29637 prot_M7WRR7 [cytoplasm] + H+ [extracellular] + L-glycine [extracellular] => H+ [cytoplasm] + L-glycine [cytoplasm] | several | - | RHTO_02350 | -
glycine transport (reversible) | 3.29637 prot_M7WRR7 [cytoplasm] + H+ [cytoplasm] + L-glycine [cytoplasm] => H+ [extracellular] + L-glycine [extracellular] | several | - | RHTO_02350 | -
glycine transport | 89.8664 prot_M7WQ41 [cytoplasm] + H+ [extracellular] + L-glycine [extracellular] => H+ [cytoplasm] + L-glycine [cytoplasm] | several | - | RHTO_03793 | -
glycine transport (reversible) | 89.8664 prot_M7WQ41 [cytoplasm] + H+ [cytoplasm] + L-glycine [cytoplasm] => H+ [extracellular] + L-glycine [extracellular] | several | - | RHTO_03793 | -
glycine transport | 9.92829 prot_M7WSQ5 [cytoplasm] + H+ [extracellular] + L-glycine [extracellular] => H+ [cytoplasm] + L-glycine [cytoplasm] | several | - | RHTO_07341 | -
glycine transport (reversible) | 9.92829 prot_M7WSQ5 [cytoplasm] + H+ [cytoplasm] + L-glycine [cytoplasm] => H+ [extracellular] + L-glycine [extracellular] | several | - | RHTO_07341 | -
glycine transport | 28.4963 prot_M7WYM4 [cytoplasm] + H+ [extracellular] + L-glycine [extracellular] => H+ [cytoplasm] + L-glycine [cytoplasm] | several | - | RHTO_07825 | -
glycine transport (reversible) | 28.4963 prot_M7WYM4 [cytoplasm] + H+ [cytoplasm] + L-glycine [cytoplasm] => H+ [extracellular] + L-glycine [extracellular] | several | - | RHTO_07825 | -
glycine transport | L-glycine [cytoplasm] => L-glycine [mitochondrion] | several | - | - | -
glycine transport (reversible) | L-glycine [mitochondrion] => L-glycine [cytoplasm] | several | - | - | -
guanine transport | 15.3402 prot_M7XFN2 [cytoplasm] + guanine [extracellular] + H+ [extracellular] => guanine [cytoplasm] + H+ [cytoplasm] | several | - | RHTO_07997 | -
guanine transport (reversible) | 15.3402 prot_M7XFN2 [cytoplasm] + guanine [cytoplasm] + H+ [cytoplasm] => guanine [extracellular] + H+ [extracellular] | several | - | RHTO_07997 | -
guanine transport | guanine [cytoplasm] => guanine [mitochondrion] | several | - | - | -
guanine transport (reversible) | guanine [mitochondrion] => guanine [cytoplasm] | several | - | - | -
isopentenyl diphosphate transport | isopentenyl diphosphate [cytoplasm] => isopentenyl diphosphate [mitochondrion] | several | - | - | -
isopentenyl diphosphate transport (reversible) | isopentenyl diphosphate [mitochondrion] => isopentenyl diphosphate [cytoplasm] | several | - | - | -
L-alanine transport | 1.42815 prot_M7X7A7 [cytoplasm] + H+ [extracellular] + L-alanine [extracellular] => H+ [cytoplasm] + L-alanine [cytoplasm] | several | - | RHTO_00393 | -
L-alanine transport (reversible) | 1.42815 prot_M7X7A7 [cytoplasm] + H+ [cytoplasm] + L-alanine [cytoplasm] => H+ [extracellular] + L-alanine [extracellular] | several | - | RHTO_00393 | -
L-alanine transport | 0.212752 prot_M7XGP3 [cytoplasm] + H+ [extracellular] + L-alanine [extracellular] => H+ [cytoplasm] + L-alanine [cytoplasm] | several | - | RHTO_07915 | -
L-alanine transport (reversible) | 0.212752 prot_M7XGP3 [cytoplasm] + H+ [cytoplasm] + L-alanine [cytoplasm] => H+ [extracellular] + L-alanine [extracellular] | several | - | RHTO_07915 | -
L-alanine transport | 0.416041 prot_M7X7B2 [cytoplasm] + H+ [extracellular] + L-alanine [extracellular] => H+ [cytoplasm] + L-alanine [cytoplasm] | several | - | RHTO_00398 | -
L-alanine transport (reversible) | 0.416041 prot_M7X7B2 [cytoplasm] + H+ [cytoplasm] + L-alanine [cytoplasm] => H+ [extracellular] + L-alanine [extracellular] | several | - | RHTO_00398 | -
L-alanine transport | 0.433948 prot_M7WWW3 [cytoplasm] + H+ [extracellular] + L-alanine [extracellular] => H+ [cytoplasm] + L-alanine [cytoplasm] | several | - | RHTO_01079 | -
L-alanine transport (reversible) | 0.433948 prot_M7WWW3 [cytoplasm] + H+ [cytoplasm] + L-alanine [cytoplasm] => H+ [extracellular] + L-alanine [extracellular] | several | - | RHTO_01079 | -
L-alanine transport | 2.40567 prot_M7WMG2 [cytoplasm] + H+ [extracellular] + L-alanine [extracellular] => H+ [cytoplasm] + L-alanine [cytoplasm] | several | - | RHTO_01344 | -
L-alanine transport (reversible) | 2.40567 prot_M7WMG2 [cytoplasm] + H+ [cytoplasm] + L-alanine [cytoplasm] => H+ [extracellular] + L-alanine [extracellular] | several | - | RHTO_01344 | -
L-alanine transport | 0.613574 prot_M7XD37 [cytoplasm] + H+ [extracellular] + L-alanine [extracellular] => H+ [cytoplasm] + L-alanine [cytoplasm] | several | - | RHTO_01346 | -
L-alanine transport (reversible) | 0.613574 prot_M7XD37 [cytoplasm] + H+ [cytoplasm] + L-alanine [cytoplasm] => H+ [extracellular] + L-alanine [extracellular] | several | - | RHTO_01346 | -
L-alanine transport | 1.784 prot_M7WRR7 [cytoplasm] + H+ [extracellular] + L-alanine [extracellular] => H+ [cytoplasm] + L-alanine [cytoplasm] | several | - | RHTO_02350 | -
L-alanine transport (reversible) | 1.784 prot_M7WRR7 [cytoplasm] + H+ [cytoplasm] + L-alanine [cytoplasm] => H+ [extracellular] + L-alanine [extracellular] | several | - | RHTO_02350 | -
L-alanine transport | 16.0111 prot_M7WQ41 [cytoplasm] + H+ [extracellular] + L-alanine [extracellular] => H+ [cytoplasm] + L-alanine [cytoplasm] | several | - | RHTO_03793 | -
L-alanine transport (reversible) | 16.0111 prot_M7WQ41 [cytoplasm] + H+ [cytoplasm] + L-alanine [cytoplasm] => H+ [extracellular] + L-alanine [extracellular] | several | - | RHTO_03793 | -
L-alanine transport | 1.2325 prot_M7WSQ5 [cytoplasm] + H+ [extracellular] + L-alanine [extracellular] => H+ [cytoplasm] + L-alanine [cytoplasm] | several | - | RHTO_07341 | -
L-alanine transport (reversible) | 1.2325 prot_M7WSQ5 [cytoplasm] + H+ [cytoplasm] + L-alanine [cytoplasm] => H+ [extracellular] + L-alanine [extracellular] | several | - | RHTO_07341 | -
L-alanine transport | 1.18134 prot_M7WYM4 [cytoplasm] + H+ [extracellular] + L-alanine [extracellular] => H+ [cytoplasm] + L-alanine [cytoplasm] | several | - | RHTO_07825 | -
L-alanine transport (reversible) | 1.18134 prot_M7WYM4 [cytoplasm] + H+ [cytoplasm] + L-alanine [cytoplasm] => H+ [extracellular] + L-alanine [extracellular] | several | - | RHTO_07825 | -
L-arganine transport | 0.87566 prot_M7X7A7 [cytoplasm] + H+ [extracellular] + L-arginine [extracellular] => H+ [cytoplasm] + L-arginine [cytoplasm] | several | - | RHTO_00393 | -
L-arganine transport (reversible) | 0.87566 prot_M7X7A7 [cytoplasm] + H+ [cytoplasm] + L-arginine [cytoplasm] => H+ [extracellular] + L-arginine [extracellular] | several | - | RHTO_00393 | -
L-arganine transport | 2.42016 prot_M7WR57 [cytoplasm] + H+ [extracellular] + L-arginine [extracellular] => H+ [cytoplasm] + L-arginine [cytoplasm] | several | - | RHTO_07913 | -
L-arganine transport (reversible) | 2.42016 prot_M7WR57 [cytoplasm] + H+ [cytoplasm] + L-arginine [cytoplasm] => H+ [extracellular] + L-arginine [extracellular] | several | - | RHTO_07913 | -
L-arganine transport | 0.283579 prot_M7XGP3 [cytoplasm] + H+ [extracellular] + L-arginine [extracellular] => H+ [cytoplasm] + L-arginine [cytoplasm] | several | - | RHTO_07915 | -
L-arganine transport (reversible) | 0.283579 prot_M7XGP3 [cytoplasm] + H+ [cytoplasm] + L-arginine [cytoplasm] => H+ [extracellular] + L-arginine [extracellular] | several | - | RHTO_07915 | -
L-arganine transport | 0.397275 prot_M7X7B2 [cytoplasm] + H+ [extracellular] + L-arginine [extracellular] => H+ [cytoplasm] + L-arginine [cytoplasm] | several | - | RHTO_00398 | -
L-arganine transport (reversible) | 0.397275 prot_M7X7B2 [cytoplasm] + H+ [cytoplasm] + L-arginine [cytoplasm] => H+ [extracellular] + L-arginine [extracellular] | several | - | RHTO_00398 | -
L-arganine transport | 0.377993 prot_M7WWW3 [cytoplasm] + H+ [extracellular] + L-arginine [extracellular] => H+ [cytoplasm] + L-arginine [cytoplasm] | several | - | RHTO_01079 | -
L-arganine transport (reversible) | 0.377993 prot_M7WWW3 [cytoplasm] + H+ [cytoplasm] + L-arginine [cytoplasm] => H+ [extracellular] + L-arginine [extracellular] | several | - | RHTO_01079 | -
L-arganine transport | 1.10485 prot_M7WMG2 [cytoplasm] + H+ [extracellular] + L-arginine [extracellular] => H+ [cytoplasm] + L-arginine [cytoplasm] | several | - | RHTO_01344 | -
L-arganine transport (reversible) | 1.10485 prot_M7WMG2 [cytoplasm] + H+ [cytoplasm] + L-arginine [cytoplasm] => H+ [extracellular] + L-arginine [extracellular] | several | - | RHTO_01344 | -
L-arganine transport | 0.368429 prot_M7XD37 [cytoplasm] + H+ [extracellular] + L-arginine [extracellular] => H+ [cytoplasm] + L-arginine [cytoplasm] | several | - | RHTO_01346 | -
L-arganine transport (reversible) | 0.368429 prot_M7XD37 [cytoplasm] + H+ [cytoplasm] + L-arginine [cytoplasm] => H+ [extracellular] + L-arginine [extracellular] | several | - | RHTO_01346 | -
L-arganine transport | 0.760473 prot_M7WRR7 [cytoplasm] + H+ [extracellular] + L-arginine [extracellular] => H+ [cytoplasm] + L-arginine [cytoplasm] | several | - | RHTO_02350 | -
L-arganine transport (reversible) | 0.760473 prot_M7WRR7 [cytoplasm] + H+ [cytoplasm] + L-arginine [cytoplasm] => H+ [extracellular] + L-arginine [extracellular] | several | - | RHTO_02350 | -
L-arganine transport | 4.14744 prot_M7WQ41 [cytoplasm] + H+ [extracellular] + L-arginine [extracellular] => H+ [cytoplasm] + L-arginine [cytoplasm] | several | - | RHTO_03793 | -
L-arganine transport (reversible) | 4.14744 prot_M7WQ41 [cytoplasm] + H+ [cytoplasm] + L-arginine [cytoplasm] => H+ [extracellular] + L-arginine [extracellular] | several | - | RHTO_03793 | -
L-arganine transport | 0.772517 prot_M7WSQ5 [cytoplasm] + H+ [extracellular] + L-arginine [extracellular] => H+ [cytoplasm] + L-arginine [cytoplasm] | several | - | RHTO_07341 | -
L-arganine transport (reversible) | 0.772517 prot_M7WSQ5 [cytoplasm] + H+ [cytoplasm] + L-arginine [cytoplasm] => H+ [extracellular] + L-arginine [extracellular] | several | - | RHTO_07341 | -
L-arganine transport | 0.576317 prot_M7WYM4 [cytoplasm] + H+ [extracellular] + L-arginine [extracellular] => H+ [cytoplasm] + L-arginine [cytoplasm] | several | - | RHTO_07825 | -
L-arganine transport (reversible) | 0.576317 prot_M7WYM4 [cytoplasm] + H+ [cytoplasm] + L-arginine [cytoplasm] => H+ [extracellular] + L-arginine [extracellular] | several | - | RHTO_07825 | -
L-arganine transport | 1.6596 prot_M7WR96 [cytoplasm] + H+ [vacuole] + L-arginine [cytoplasm] => H+ [cytoplasm] + L-arginine [vacuole] | several | - | RHTO_02539 | -
Probable vacuolar amino acid transporter YPQ3 (PQ-loop repeat-containing protein 3) (Protein RTC2) (Restriction of telomere capping protein 2) | 1.6596 prot_M7WR96 [cytoplasm] + L-arginine [vacuole] => L-arginine [cytoplasm] | several | - | RHTO_02539 | -
arginine transport | H+ [cytoplasm] + L-arginine [cytoplasm] => H+ [mitochondrion] + L-arginine [mitochondrion] | several | - | - | -
Probable vacuolar amino acid transporter YPQ3 (PQ-loop repeat-containing protein 3) (Protein RTC2) (Restriction of telomere capping protein 2) (reversible) | 1.6596 prot_M7WR96 [cytoplasm] + L-arginine [cytoplasm] => L-arginine [vacuole] | several | - | RHTO_02539 | -
L-asparagine transport | 2.16355 prot_M7X7A7 [cytoplasm] + H+ [extracellular] + L-asparagine [extracellular] => H+ [cytoplasm] + L-asparagine [cytoplasm] | several | - | RHTO_00393 | -
L-asparagine transport (reversible) | 2.16355 prot_M7X7A7 [cytoplasm] + H+ [cytoplasm] + L-asparagine [cytoplasm] => H+ [extracellular] + L-asparagine [extracellular] | several | - | RHTO_00393 | -
L-asparagine transport | 1.13144 prot_M7X7B2 [cytoplasm] + H+ [extracellular] + L-asparagine [extracellular] => H+ [cytoplasm] + L-asparagine [cytoplasm] | several | - | RHTO_00398 | -
L-asparagine transport (reversible) | 1.13144 prot_M7X7B2 [cytoplasm] + H+ [cytoplasm] + L-asparagine [cytoplasm] => H+ [extracellular] + L-asparagine [extracellular] | several | - | RHTO_00398 | -
L-asparagine transport | 0.923924 prot_M7WWW3 [cytoplasm] + H+ [extracellular] + L-asparagine [extracellular] => H+ [cytoplasm] + L-asparagine [cytoplasm] | several | - | RHTO_01079 | -
L-asparagine transport (reversible) | 0.923924 prot_M7WWW3 [cytoplasm] + H+ [cytoplasm] + L-asparagine [cytoplasm] => H+ [extracellular] + L-asparagine [extracellular] | several | - | RHTO_01079 | -
L-asparagine transport | 2.46514 prot_M7WMG2 [cytoplasm] + H+ [extracellular] + L-asparagine [extracellular] => H+ [cytoplasm] + L-asparagine [cytoplasm] | several | - | RHTO_01344 | -
L-asparagine transport (reversible) | 2.46514 prot_M7WMG2 [cytoplasm] + H+ [cytoplasm] + L-asparagine [cytoplasm] => H+ [extracellular] + L-asparagine [extracellular] | several | - | RHTO_01344 | -
L-asparagine transport | 0.848607 prot_M7XD37 [cytoplasm] + H+ [extracellular] + L-asparagine [extracellular] => H+ [cytoplasm] + L-asparagine [cytoplasm] | several | - | RHTO_01346 | -
L-asparagine transport (reversible) | 0.848607 prot_M7XD37 [cytoplasm] + H+ [cytoplasm] + L-asparagine [cytoplasm] => H+ [extracellular] + L-asparagine [extracellular] | several | - | RHTO_01346 | -
L-asparagine transport | 2.36587 prot_M7WRR7 [cytoplasm] + H+ [extracellular] + L-asparagine [extracellular] => H+ [cytoplasm] + L-asparagine [cytoplasm] | several | - | RHTO_02350 | -

Subsystem: Transport